Sulfur cycle - Tsuneonella dongtanensis
KEGG pathway ado01320
Organism: Tsuneonella dongtanensis (Prokaryotes > Bacteria > Alphaproteobacteria > Tsuneonella)
Projected from a reference pathway through KEGG orthologs, so not all of it need apply to this organism.
Class: Pathway map

Assimilatory sulfate reduction, sulfate => H2S (module M00176, partly present):
1) Sulfate => Adenylyl sulfate. ATP + Sulfate <=> Diphosphate + Adenylyl sulfate (R00529, EC 2.7.7.4). Catalysed by bifunctional enzyme CysN/CysC: cysNC (A6F68_02516); sulfate adenylyltransferase subunit 2: cysD (A6F68_02515).
2) Adenylyl sulfate => 3'-Phosphoadenylyl sulfate. ATP + Adenylyl sulfate <=> ADP + 3'-Phosphoadenylyl sulfate (R00509, EC 2.7.1.25). Catalysed by bifunctional enzyme CysN/CysC: cysNC.
3) 3'-Phosphoadenylyl sulfate => Sulfite. Thioredoxin + 3'-Phosphoadenylyl sulfate <=> Thioredoxin disulfide + Sulfite + Adenosine 3',5'-bisphosphate (R02021, EC 1.8.4.8). Catalysed by phosphoadenosine phosphosulfate reductase: cysH (A6F68_01521).
4) Sulfite => Hydrogen sulfide. Hydrogen sulfide + 3 NADP+ + 3 H2O <=> Sulfite + 3 NADPH + 3 H+ (R00858, EC 1.8.1.2). Catalysed by sulfite reductase (NADPH) hemoprotein beta-component: sir (A6F68_01523).

Further reactions:
Hydrogen sulfide => L-Cysteine. O-Acetyl-L-serine + Hydrogen sulfide <=> L-Cysteine + Acetate (R00897, EC 2.5.1.47). Catalysed by cysteine synthase: cysK_1 (A6F68_01491), cysK_2 (A6F68_01978).

Modules complete in this genome:
Cysteine biosynthesis, serine => cysteine (M00021)
